Cardiolipin Biosynthesis CL(i-14:0/16:0/a-17:0/i-18:0) (SMP0235778)

Organism: Homo sapiens
Category: Metabolite Pathway / Metabolic

Summary
Cardiolipin (CL) is an important component of the inner mitochondrial membrane where it constitutes about 20% of the total lipid composition. It is essential for the optimal function of numerous enzymes that are involved in mitochondrial energy metabolism (Wikipedia). Cardiolipin biosynthesis occurs mainly in the mitochondria, but there also exists an alternative synthesis route for CDP-diacylglycerol that takes place in the endoplasmic reticulum. This second route may supplement this pathway. All membrane-localized enzymes are coloured dark green in the image. First, dihydroxyacetone phosphate (or glycerone phosphate) from glycolysis is used by the cytosolic enzyme glycerol-3-phosphate dehydrogenase [NAD(+)] to synthesize sn-glycerol 3-phosphate. Second, the mitochondrial outer membrane enzyme glycerol-3-phosphate acyltransferase esterifies an acyl-group to the sn-1 position of sn-glycerol 3-phosphate to form 1-acyl-sn-glycerol 3-phosphate (lysophosphatidic acid or LPA). Third, the enzyme 1-acyl-sn-glycerol-3-phosphate acyltransferase converts LPA into phosphatidic acid (PA or 1,2-diacyl-sn-glycerol 3-phosphate) by esterifying an acyl-group to the sn-2 position of the glycerol backbone. PA is then transferred to the inner mitochondrial membrane to continue cardiolipin synthesis. Fourth, magnesium-dependent phosphatidate cytidylyltransferase catalyzes the conversion of PA into CDP-diacylglycerol. Fifth, CDP-diacylglycerol--glycerol-3-phosphate 3-phosphatidyltransferase synthesizes phosphatidylglycerophosphate (PGP). Sixth, phosphatidylglycerophosphatase and protein-tyrosine phosphatase dephosphorylates PGP to form phosphatidylglycerol (PG). Last, cardiolipin synthase catalyzes the synthesis of cardiolipin by transferring a phosphatidyl group from a second CDP-diacylglycerol to PG. It requires a divalent metal cation cofactor.

Reactions among these elements
1. Dihydroxyacetone phosphate + NADH => Glycerol 3-phosphate + NAD; catalysed by Glycerol-3-phosphate dehydrogenase [NAD(+)], cytoplasmic (GPD1)
2. Isotetradecanoyl-CoA + Glycerol 3-phosphate => Coenzyme A + LysoPA(i-14:0/0:0); catalysed by Glycerol-3-phosphate acyltransferase (GPAM)

Proteins
Glycerol-3-phosphate dehydrogenase [NAD(+)], cytoplasmic (GPD1, P21695); 1-Acyl-sn-glycerol-3-phosphate acyltransferase epsilon (AGPAT5, Q9NUQ2); Phosphatidate cytidylyltransferase 2 (CDS2, O95674); CDP-diacylglycerol--glycerol-3-phosphate 3-phosphatidyltransferase, mitochondrial (PGS1, Q32NB8); Phosphatidylglycerophosphatase and protein-tyrosine phosphatase 1 (PTPMT1, Q8WUK0); Cardiolipin synthase (CRLS1, Q9UJA2); Glycerol-3-phosphate acyltransferase

Genes in the diagram
GPAM

Metabolites
CDP-DG(a-17:0/i-18:0); Coenzyme A; Cytidine monophosphate; Cytidine triphosphate; Dihydroxyacetone phosphate; Glycerol 3-phosphate; Hydrogen Ion; Isotetradecanoyl-CoA; LysoPA(i-14:0/0:0); NAD; NADH; PG(16:0/16:0); Phosphate; Pyrophosphate; Water

References
PMID 16678169, PMID 21173190, PMID 22409430, PMID 18238778, PMID 24549054, PMID 7772607, PMID 14702039, PMID 17974005